Pentose phosphate pathway in an organism that the file does not name
Subsystem of Published model iYO844, a genome-scale metabolic model of an organism that the file does not name. It holds 10 reactions and 7 genes.
The model file names no subsystems; reactions are grouped by the subsystem or pathway that their identifiers have in BiGG, VMH, KEGG or MetaCyc, so a group may be only a fragment of its pathway.

- r5p ⇌ ru5p-D in the cytoplasm. ribose-5-phosphate isomerase (EC 5.3.1.6), encoded by BG10942.
- ru5p-D ⇌ xu5p-D in the cytoplasm. ribulose 5-phosphate 3-epimerase (EC 5.1.3.1), encoded by BG13393.
- r5p + xu5p-D ⇌ g3p + s7p in the cytoplasm. transketolase (EC 2.2.1.1), encoded by BG11247.
- e4p + xu5p-D ⇌ f6p + g3p in the cytoplasm. transketolase (EC 2.2.1.1), encoded by BG11247.
- 2dr5p ⇌ acald + g3p in the cytoplasm. Deoxyribose-phosphate aldolase, encoded by BG10983.
- 2ddg6p → g3p + pyr in the cytoplasm. 2-dehydro-3-deoxy-phosphogluconate aldolase (EC 4.1.2.14, 4.1.2.55), encoded by BG11396.
- g6p ⇌ g6p-B in the cytoplasm. Glucose-6-phosphate isomerase (EC 5.1.3.15, 5.3.1.9), encoded by BG12366.
- arab-D ⇌ rbl-D in the cytoplasm. arabinose isomerase, no gene assigned.
- atp + rbl-D → adp + h + ru5p-D in the cytoplasm. D-ribulokinase, encoded by BG11905.
- 6pgl + h2o → 6pgc + h in the cytoplasm. 6-phosphogluconolactonase (EC 3.1.1.31), no gene assigned.

Genes: BG13393, BG10942, BG11396, BG12366, BG11905, BG11247, BG10983